Glutathione metabolism in an organism or community that the file does not name
Subsystem of 1496.2356.PATRIC.KEGGprot.bhi (csbl/cdifficile_diet_interactions), a genome-scale metabolic model of an organism or community that the file does not name. It holds 8 reactions and 9 genes.
The model file names no subsystems; reactions are grouped by the subsystem or pathway that their identifiers have in BiGG, VMH, KEGG or MetaCyc, so a group may be only a fragment of its pathway.
The model names genes by KEGG entries, such as cdf:CD630_15340. These are probably homologs, not this organism's own genes.

reaction | equation | compartment | EC | gene rule | PMID
(5-Glutamyl)-peptide:amino-acid 5-glutamyltransferase | R-S-Glutathione + H2O ⇌ R-S-Cysteinylglycine + L-Glutamate | cytosol | 2.3.2.2 | cdf:CD630_15340 or hpaz:K756_11830 | -
Glutathione Gamma-Glutamylaminopeptidase | H2O + GSH ⇌ L-Glutamate + Cys-Gly | cytosol | 2.3.2.2, 3.4.19.13 | cdf:CD630_15340 or hpaz:K756_11830 | -
Glutathione:L-Amino-Acid 5-Glutamyltransferase | L-Amino acid + GSH ⇌ (5-L-Glutamyl)-L-amino acid + Cys-Gly | cytosol | 2.3.2.2 | cdf:CD630_15340 or hpaz:K756_11830 | -
L-cysteinylglycine dipeptidase | H2O + Cys-Gly ⇌ Glycine + L-Cysteine | cytosol | 3.4.11.1, 3.4.11.2, 3.4.11.23 | cdc:CD196_1162 or ise:JBKA6_1364 or cdf:CD630_07080 or fla:SY85_08705 | -
Cytosol Aminopeptidase | H2O + R-S-Cysteinylglycine ⇌ R-S-Alanine + Glycine | cytosol | 3.4.11.1, 3.4.11.2, 3.4.11.23 | cdc:CD196_1162 or ise:JBKA6_1364 or cdf:CD630_07080 or fla:SY85_08705 | -
S-adenosylmethioninamine:cadaverine 3-aminopropyltransferase | Cadaverine + S-Adenosylmethioninamine ⇌ Aminopropylcadaverine + H+ + 5-Methylthioadenosine | cytosol | 2.5.1.16 | cdf:CD630_08900 | -
GLUTATHIONE PEROXIDASE 6 | H2O2 + 2 GSH → 2 H2O + Oxidized glutathione | cytosol | 1.11.1.9 | hyh:D3Y59_01250 | -
Glutathione Reductase (Nadph) | NADPH + H+ + Oxidized glutathione ⇌ NADP + 2 GSH | cytosol | 1.6.4.2, 1.8.1.7 | llm:llmg_2331 | -